One subsystem of Recon3D (esig626/Metabolic_Networks), a genome-scale metabolic model of Homo sapiens: 2851 reactions and 317 genes (part 1 of 17).

reaction | equation | compartment | EC | gene rule | PMID
24, 25-Dihydroxyvitamin D2 Transport from Cytoplasm | 24R,25-Dihyoxyvitamin D2 [cytosol] → 24R,25-Dihyoxyvitamin D2 [extracellular space] | several | - | - | -
24, 25-Dihydroxyvitamin D3 Transport from Cytoplasm | (24R)-24,25-Dihydroxycalciol [cytosol] → (24R)-24,25-Dihydroxycalciol [extracellular space] | several | - | - | -
Transport of Xenobiotic | 2-Hydroxy-4-Nitrophenolate [extracellular space] ⇌ 2-Hydroxy-4-Nitrophenolate [cytosol] | several | - | - | -
2-Methylcitrate Transport via Diffusion | 2-Methylcitrate [cytosol] ⇌ 2-Methylcitrate [extracellular space] | several | - | - | 426765
3, 4-Dihydroxyphenylethyleneglycol Transport (Diffusion) | 3,4-Dihydroxyphenylethyleneglycol [cytosol] ⇌ 3,4-Dihydroxyphenylethyleneglycol [extracellular space] | several | - | - | 7473774
3, 4-Dihydroxy-L-Phenylalanine Transport | L-Dopa [extracellular space] ⇌ L-Dopa [cytosol] | several | - | SLC16A10 | 11827462
3Mlda Extracellular Transport via Diffusion | 3-Methylimidazoleacetic Acid [cytosol] ⇌ 3-Methylimidazoleacetic Acid [extracellular space] | several | - | - | 11411609
Transport of Xenobiotic | 4-Hydroxy Debrisoquine [extracellular space] ⇌ 4-Hydroxy Debrisoquine [cytosol] | several | - | - | -
4-Methylpentanal Transport | 4-Methylpentanal [cytosol] ⇌ 4-Methylpentanal [extracellular space] | several | - | - | 8428987
Transport of Xenobiotic | 4-Hydroxy Tolbutamide [extracellular space] ⇌ 4-Hydroxy Tolbutamide [cytosol] | several | - | - | -
Transport of Xenobiotic | 4-Nitrophenyl Sulfate [extracellular space] ⇌ 4-Nitrophenyl Sulfate [cytosol] | several | - | - | 9344226
Transport of Xenobiotic | 4-Nitrophenolate [extracellular space] ⇌ 4-Nitrophenolate [cytosol] | several | - | - | 8385949, 9219629
4-Pyridoxal Secretion | H2O [cytosol] + ATP [cytosol] + 4-Pyridoxate [cytosol] → H+ [cytosol] + ADP [cytosol] + Orthophosphate [cytosol] + 4-Pyridoxate [extracellular space] | several | - | - | 6380540
Glucuronidated Compound Transport | H2O [cytosol] + ATP [cytosol] + 5Alpha-Dihydrotestosterone Glucuronide [cytosol] → H+ [cytosol] + ADP [cytosol] + Orthophosphate [cytosol] + 5Alpha-Dihydrotestosterone Glucuronide [extracellular space] | several | - | ABCC1 | -
Sulfonated Testosterone Transport | 5Alpha-Dihydrotestosterone Sulfate [cytosol] ⇌ 5Alpha-Dihydrotestosterone Sulfate [extracellular space] | several | - | - | -
5 Alpha Dihydrotesterone Transport | 17Beta-Hydroxy-5Alpha-Androstan-3-One [extracellular space] ⇌ 17Beta-Hydroxy-5Alpha-Androstan-3-One [cytosol] | several | - | - | 12770731
5-Formyltetrahydrofolate Transport via Anion Exchange | H2O [cytosol] + 5-Formyltetrahydrofolate [extracellular space] ⇌ H2O [extracellular space] + 5-Formyltetrahydrofolate [cytosol] | several | - | SLC19A1 or SLC19A1 | 11375437, 14770311
Transport of Xenobiotic | 5-Hydroxy Omeprazole [extracellular space] ⇌ 5-Hydroxy Omeprazole [cytosol] | several | - | - | -
5-Hydroxy-L-Tryptophan Secretion via Secretory Vesicle (ATP Driven) | H2O [cytosol] + ATP [cytosol] + 5-Hydroxy-L-Tryptophan [cytosol] → H+ [cytosol] + ADP [cytosol] + Orthophosphate [cytosol] + 5-Hydroxy-L-Tryptophan [extracellular space] | several | 1.13.11.52 | SLC18A1 or SLC18A2 | 12827358, 15383652
Hydroxylated Testosterone Transport | 6-Beta-Hydroxy Testosterone [cytosol] ⇌ 6-Beta-Hydroxy Testosterone [extracellular space] | several | - | - | -
L-Arabinitol Transport via Passive Diffusion | L-Arabinitol [cytosol] → L-Arabinitol [extracellular space] | several | - | - | 15234337
Acetyl Coenzyme A Transport | Acetyl Coenzyme A [cytosol] ⇌ Acetyl Coenzyme A [Golgi apparatus] | several | - | SLC33A1 | 12739170
Acetone Transport via Proton Symport | H+ [extracellular space] + Acetone [extracellular space] ⇌ H+ [cytosol] + Acetone [cytosol] | several | - | SLC16A1 or SLC16A3 or SLC16A7 | 10510291, 11101640, 12739169, 7835905, 8476015, 9425115, 9508842, 9649795, 9786900, 9824713
Blood Group Intracellular Transport | Type Iiia Glycolipid [extracellular space] ⇌ Type Iiia Glycolipid [cytosol] | several | - | - | -
Blood Group Intracellular Transport | Type Iiiab [extracellular space] ⇌ Type Iiiab [cytosol] | several | - | - | -
Acn13Acngalgbside Hs Transport | Sialyl-(1,3)-Sialyl-(2,6)-Galactosylgloboside [cytosol] ⇌ Sialyl-(1,3)-Sialyl-(2,6)-Galactosylgloboside [extracellular space] | several | - | - | 8206147
Acn23Acngalgbside Transport | Salyl-(2,3)-Sialyl-(2,6)-Galactosylgloboside [cytosol] ⇌ Salyl-(2,3)-Sialyl-(2,6)-Galactosylgloboside [extracellular space] | several | - | - | 8206147
Blood Group Intracellular Transport | 3',8'-LD1 [extracellular space] ⇌ 3',8'-LD1 [cytosol] | several | - | - | -
Acnacngalgbside Hs Transport | Disialyl-Galactosylgloboside [cytosol] ⇌ Disialyl-Galactosylgloboside [extracellular space] | several | - | - | 8206147
Blood Group Intracellular Transport | Vi3Neuac-Nlc6Cer [extracellular space] ⇌ Vi3Neuac-Nlc6Cer [cytosol] | several | - | - | -
Adenine Reversible Transport, Cytosol | Adenine [extracellular space] ⇌ Adenine [cytosol] | several | - | SLC29A2 | 12006583, 12838422
Adenosine Faciliated Transport in Cytosol | Adenosine [extracellular space] ⇌ Adenosine [cytosol] | several | - | SLC29A2 or SLC29A1 | 10722669, 12838422
Adenosine Transport Cnt3 | H+ [extracellular space] + Adenosine [extracellular space] ⇌ H+ [cytosol] + Adenosine [cytosol] | several | - | SLC28A3 or SLC29A4 | -
Adenosine Transport (Na/Adn Symport) | Sodium [extracellular space] + Adenosine [extracellular space] → Sodium [cytosol] + Adenosine [cytosol] | several | - | SLC28A1 or SLC28A1 or SLC28A3 or SLC28A2 | 12856181
Transport of Xenobiotic | Aflatoxin B1 [extracellular space] ⇌ Aflatoxin B1 [cytosol] | several | - | - | -
Glucuronidated Compound Transport | H2O [cytosol] + ATP [cytosol] + 3Alpha-Hydroxy-5Beta-Androstan-17-One 3-Glucosiduronic Acid [cytosol] → H+ [cytosol] + ADP [cytosol] + Orthophosphate [cytosol] + 3Alpha-Hydroxy-5Beta-Androstan-17-One 3-Glucosiduronic Acid [extracellular space] | several | 2.6.1.44 | ABCC1 | -
Aldosterone Transport | Aldosterone [cytosol] ⇌ Aldosterone [extracellular space] | several | - | - | -
Glucuronidated Compound Transport | H2O [cytosol] + ATP [cytosol] + Androsterone 3-Glucosiduronic Acid [cytosol] → H+ [cytosol] + ADP [cytosol] + Orthophosphate [cytosol] + Androsterone 3-Glucosiduronic Acid [extracellular space] | several | 3.2.1.1 | ABCC1 | -
Androsterone Transport | Androsterone [extracellular space] ⇌ Androsterone [cytosol] | several | - | - | 12770731
Transport of Antipyrine | Antipyrine [extracellular space] ⇌ Antipyrine [cytosol] | several | - | - | -
Transport of Alpha-Pinene Oxide | Alpha-Pinene Oxide [extracellular space] ⇌ Alpha-Pinene Oxide [cytosol] | several | - | - | -
Transport of (+)-Alpha-Pinene | (+)-Alpha-Pinene [extracellular space] ⇌ (+)-Alpha-Pinene [cytosol] | several | - | - | -
Aquacob-(III)-Alamin Uptake | Aquacob(III)Alamin [extracellular space] → Aquacob(III)Alamin [cytosol] | several | - | - | 14633777
L-Arabinoase Extracellular Transport | L-Arabinose [extracellular space] ⇌ L-Arabinose [cytosol] | several | - | - | 12359133, 15234337, 2167807
L-Ascorbate Transport via Facilitated Diffusion | L-Ascorbate [extracellular space] ⇌ L-Ascorbate [cytosol] | several | - | - | 15705056, 3715892
L-Ascorbate Transport via Proton Symport | Sodium [extracellular space] + L-Ascorbate [extracellular space] ⇌ Sodium [cytosol] + L-Ascorbate [cytosol] | several | - | SLC23A2 or SLC23A1 or SLC23A2 or SLC23A1 | 10471399, 10556483, 10556521, 10631088, 15705056
Alpha-Tocotrienol (Vit. E) Transport | Alpha-Tocotrienol [extracellular space] → Alpha-Tocotrienol [cytosol] | several | 3.6.3.14 | - | -
Beta-Tocopherol (Vit. E) Transport | Beta-Tocopherol [extracellular space] → Beta-Tocopherol [cytosol] | several | - | - | -
Benzoate Transport (Diffusion) | Benzoate [extracellular space] ⇌ Benzoate [cytosol] | several | - | - | -
Beta-Carotene Transport via Diffusion | Beta-Carotene [extracellular space] ⇌ Beta-Carotene [cytosol] | several | - | - | 1503811
Transport of Xenobiotic | (-)-Trans-Carveol [extracellular space] ⇌ (-)-Trans-Carveol [cytosol] | several | - | - | -
Calcitroic Acid Transport from Cytosol | Calcitroic Acid (D3) [cytosol] → Calcitroic Acid (D3) [extracellular space] | several | - | - | -
Cys-Gly Transport in via Proton Symport | 2 H+ [extracellular space] + L-Cysteinylglycine [extracellular space] → 2 H+ [cytosol] + L-Cysteinylglycine [cytosol] | several | - | SLC15A2 | 12905028
Choline, Sodium Symport | Sodium [extracellular space] + Choline [extracellular space] ⇌ Sodium [cytosol] + Choline [cytosol] | several | - | SLC5A7 | 11027560, 11068039, 12675135
Choline Uniport | Choline [extracellular space] ⇌ Choline [cytosol] | several | - | SLC22A2 or SLC22A5 or SLC22A2 | 12883891
Citrate Transport via Sodium Symport | 2 Sodium [extracellular space] + Citrate [extracellular space] ⇌ 2 Sodium [cytosol] + Citrate [cytosol] | several | - | SLC13A2 | 8946005, 8967342
Active Transport | H+ [extracellular space] + Citrate [extracellular space] ⇌ H+ [cytosol] + Citrate [cytosol] | several | - | - | 10049700, 10574970, 11389679, 11557028, 11564694, 12824232, 12930836, 14574404, 16288981, 911815
Citrate Transport via Sodium Symport | 4 Sodium [extracellular space] + Citrate [extracellular space] ⇌ 4 Sodium [cytosol] + Citrate [cytosol] | several | - | SLC13A5 | 12177002, 12445824
Transporter of Carbon Monoxide via Diffusion | Carbon Monoxide [cytosol] ⇌ Carbon Monoxide [extracellular space] | several | - | - | -
Transport of Coumarin | Coumarin [extracellular space] ⇌ Coumarin [cytosol] | several | - | - | -
Crmp Hs Transport | Ceramide 1-Phosphate [cytosol] ⇌ Ceramide 1-Phosphate [extracellular space] | several | - | - | 15585321
Cortisol Transport | Cortisol [extracellular space] ⇌ Cortisol [cytosol] | several | - | - | -
Corticosterone Transport | Corticosterone [extracellular space] ⇌ Corticosterone [cytosol] | several | - | - | -
Cytosine Transport via Faciliated Diffusion | Cytosine [extracellular space] ⇌ Cytosine [cytosol] | several | - | SLC29A2 | 12006583, 12838422
Chondroitin Sulfate A Transport, Golgi to Extracellular | Chondroitin Sulfate A (GalNac4S-Glca) Proteoglycan [Golgi apparatus] → Chondroitin Sulfate A (GalNac4S-Glca) Proteoglycan [extracellular space] | several | - | - | -
Chondroitin Sulfate B Transport, Golgi to Extracellular | Chondroitin Sulfate B / Dermatan Sulfate (Idoa2S-GalNac4S) Proteoglycan [Golgi apparatus] → Chondroitin Sulfate B / Dermatan Sulfate (Idoa2S-GalNac4S) Proteoglycan [extracellular space] | several | - | - | -
Chondroitin Sulfate C Transport, Golgi to Extracellular | Chondroitin Sulfate C (GalNac6S-Glca) Proteoglycan [Golgi apparatus] → Chondroitin Sulfate C (GalNac6S-Glca) Proteoglycan [extracellular space] | several | - | - | -
Chondroitin Sulfate D Transport, Golgi to Extracellular | Chondroitin Sulfate D (GlcNac6S-Glca2S) Proteoglycan [Golgi apparatus] → Chondroitin Sulfate D (GlcNac6S-Glca2S) Proteoglycan [extracellular space] | several | - | - | -
Chondroitin Sulfate E Transport, Golgi to Extracellular | Chondroitin Sulfate E (GalNac4,6Dis-Glca) Proteoglycan [Golgi apparatus] → Chondroitin Sulfate E (GalNac4,6Dis-Glca) Proteoglycan [extracellular space] | several | - | - | -
Transport of Cyanide via Diffusion | Hydrogen Cyanide [extracellular space] ⇌ Hydrogen Cyanide [cytosol] | several | - | - | -
Cytidine Faciliated Transport in Cytosol | Cytidine [extracellular space] ⇌ Cytidine [cytosol] | several | - | SLC29A2 or SLC29A1 | 10722669, 12838422
Cytidine Transport in via Proton Symport, Reversible | H+ [extracellular space] + Cytidine [extracellular space] ⇌ H+ [cytosol] + Cytidine [cytosol] | several | - | SLC28A3 | -
Cytidine Transport in via Sodium Symport | Sodium [extracellular space] + Cytidine [extracellular space] → Sodium [cytosol] + Cytidine [cytosol] | several | - | SLC28A1 or SLC28A1 or SLC28A3 | 12856181
D-3-Amino-Isobutyrate Transport | D-3-Amino-Isobutanoate [cytosol] → D-3-Amino-Isobutanoate [extracellular space] | several | - | - | -
Deoxyadenosine Transport via Diffusion | 2-Deoxyadenosine [extracellular space] ⇌ 2-Deoxyadenosine [cytosol] | several | - | SLC29A2 | 10899995
Diacylglycerol Transport | Diglyceride [extracellular space] ⇌ Diglyceride [cytosol] | several | - | - | -
Deoxycytidine Transport via Diffusion | Deoxycytidine [extracellular space] ⇌ Deoxycytidine [cytosol] | several | - | SLC29A2 | 10899995
Debrisoquine Uniport | Debrisoquine [extracellular space] ⇌ Debrisoquine [cytosol] | several | - | SLC22A2 or SLC22A2 | 12827517, 12883891, 9187257
Deoyguanosine Transport via Diffusion | Deoxyguanosine [extracellular space] ⇌ Deoxyguanosine [cytosol] | several | - | SLC29A2 | 10899995
Dehydroascorbate Transport (Uniport) | Dehydroascorbide [extracellular space] ⇌ Dehydroascorbide [cytosol] | several | - | SLC2A3 or SLC2A1 or SLC2A4 | 10421229, 12750891, 15705056, 2656669, 3170580, 8504756, 9230074
Dheas Intracellular Transport | 3Beta-Hydroxyandrost-5-En-17-One 3-Sulfate [endoplasmic reticulum] ⇌ 3Beta-Hydroxyandrost-5-En-17-One 3-Sulfate [cytosol] | several | - | - | -
Dehydroepiandrosterone Sulfate Transport via Bicarbonate Antiport | Bicarbonate [cytosol] + 3Beta-Hydroxyandrost-5-En-17-One 3-Sulfate [extracellular space] ⇌ Bicarbonate [extracellular space] + 3Beta-Hydroxyandrost-5-En-17-One 3-Sulfate [cytosol] | several | - | SLCO2B1 or SLCO1A2 or SLCO1B3 or SLCO1B1 | 12507753, 9007731, 9334206
Organic Anion Transporter 5 Utilized Transport | 3Beta-Hydroxyandrost-5-En-17-One 3-Sulfate [extracellular space] ⇌ 3Beta-Hydroxyandrost-5-En-17-One 3-Sulfate [cytosol] | several | - | SLC22A10 | 11023036, 12739169, 12856180, 12883891, 1554704, 18021224, 4553030, 793184, 8725559, 8781017
Dhea Transport by ABCa11 | H2O [cytosol] + ATP [cytosol] + 3Beta-Hydroxyandrost-5-En-17-One 3-Sulfate [cytosol] → H+ [cytosol] + ADP [cytosol] + Orthophosphate [cytosol] + 3Beta-Hydroxyandrost-5-En-17-One 3-Sulfate [extracellular space] | several | - | ABCC11 | -
Resistance-Nodulation-Cell Division (Rnd) Tcdb:2.A.60.1.5 | Bicarbonate [cytosol] + 3Beta-Hydroxyandrost-5-En-17-One 3-Sulfate [extracellular space] + Glutathionyl-Leuc4 [cytosol] → Bicarbonate [extracellular space] + 3Beta-Hydroxyandrost-5-En-17-One 3-Sulfate [cytosol] + Glutathionyl-Leuc4 [extracellular space] | several | - | SLCO1B1 | 11076396, 14579113
Resistance-Nodulation-Cell Division (Rnd) Tcdb:2.A.60.1.14 | Bicarbonate [extracellular space] + Histamine [cytosol] + Glutathionyl-Leuc4 [extracellular space] → Bicarbonate [cytosol] + Histamine [extracellular space] + Glutathionyl-Leuc4 [cytosol] | several | - | SLCO1A2 | 14579113
ATP-Binding Cassette (ABC) Tcdb:3.A.1.208.15 | H2O [cytosol] + ATP [cytosol] + Glutathionyl-Leuc4 [cytosol] → H+ [cytosol] + ADP [cytosol] + Orthophosphate [cytosol] + Glutathionyl-Leuc4 [extracellular space] | several | 2.3.1.86 | ABCC5 | 16858612
Resistance-Nodulation-Cell Division (Rnd) Tcdb:2.A.60.1.14 | Bicarbonate [extracellular space] + Norepinephrine [cytosol] + Glutathionyl-Leuc4 [extracellular space] → Bicarbonate [cytosol] + Norepinephrine [extracellular space] + Glutathionyl-Leuc4 [cytosol] | several | - | SLCO1A2 | 14579113
Resistance-Nodulation-Cell Division (Rnd) Tcdb:2.A.60.1.14 | Bicarbonate [cytosol] + Cholate [extracellular space] + Glutathionyl-Leuc4 [cytosol] → Bicarbonate [extracellular space] + Cholate [cytosol] + Glutathionyl-Leuc4 [extracellular space] | several | - | SLCO1A2 | 11076394, 11076396, 14579113
Resistance-Nodulation-Cell Division (Rnd) Tcdb:2.A.60.1.14 | Bicarbonate [extracellular space] + Serotonin [cytosol] + Glutathionyl-Leuc4 [extracellular space] → Bicarbonate [cytosol] + Serotonin [extracellular space] + Glutathionyl-Leuc4 [cytosol] | several | - | SLCO1A2 | 14579113
Resistance-Nodulation-Cell Division (Rnd) Tcdb:2.A.60.1.14 | Bicarbonate [cytosol] + Glycocholate [extracellular space] + Glutathionyl-Leuc4 [cytosol] → Bicarbonate [extracellular space] + Glycocholate [cytosol] + Glutathionyl-Leuc4 [extracellular space] | several | - | SLCO1A2 | 11076394, 11076396, 14579113
Resistance-Nodulation-Cell Division (Rnd) Tcdb:2.A.60.1.14 | Bicarbonate [extracellular space] + Acetylcholine [cytosol] + Glutathionyl-Leuc4 [extracellular space] → Bicarbonate [cytosol] + Acetylcholine [extracellular space] + Glutathionyl-Leuc4 [cytosol] | several | - | SLCO1A2 | 14579113
Resistance-Nodulation-Cell Division (Rnd) Tcdb:2.A.60.1.14 | Bicarbonate [cytosol] + Chenodeoxycholate [extracellular space] + Glutathionyl-Leuc4 [cytosol] → Bicarbonate [extracellular space] + Chenodeoxycholate [cytosol] + Glutathionyl-Leuc4 [extracellular space] | several | - | SLCO1A2 | 11076394, 11076396, 14579113
ATP-Binding Cassette (ABC) Tcdb:3.A.1.208.2 | H2O [cytosol] + ATP [cytosol] + Chenodeoxycholate [cytosol] → H+ [cytosol] + ADP [cytosol] + Orthophosphate [cytosol] + Chenodeoxycholate [extracellular space] | several | - | ABCC2 | 14716480, 15209530, 15297262
Glycoside-Pentoside-Hexuronide (Gph):Cation Symporter Tcdb:2.A.28.1.1 | 2 Sodium [extracellular space] + Chenodeoxycholate [extracellular space] → 2 Sodium [cytosol] + Chenodeoxycholate [cytosol] | several | - | SLC10A1 | 11076396, 11819755, 17404808, 6384004
Formation of Sulfochenodeoxycholate | 3'-Phosphoadenylyl Sulfate + Chenodeoxycholate → H+ + Adenosine 3,5-Bismonophosphate + Sulfochenodeoxycholate | cytosol | - | SULT2A1 | 19131563, 16949895
Transport of Bile Acid, Sulfochenodeoxycholate, Active Transport | H2O [cytosol] + ATP [cytosol] + Sulfochenodeoxycholate [cytosol] → H+ [cytosol] + ADP [cytosol] + Orthophosphate [cytosol] + Sulfochenodeoxycholate [extracellular space] | several | - | ABCC3 or ABCC3 or ABCC3 or ABCC4 or ABCC2 or ABCG2 | 19498215
Glycoside-Pentoside-Hexuronide (Gph):Cation Symporter Tcdb:2.A.28.1.1 | 2 Sodium [extracellular space] + Sulfochenodeoxycholate [extracellular space] → 2 Sodium [cytosol] + Sulfochenodeoxycholate [cytosol] | several | - | SLC10A1 | 11076396, 11819755, 17404808, 6384004
Chenodeoxycholic acid 3-sulfate transport via bicarbonate countertransport | Bicarbonate [cytosol] + Sulfochenodeoxycholate [extracellular space] ⇌ Bicarbonate [extracellular space] + Sulfochenodeoxycholate [cytosol] | several | - | SLCO1B3 or SLCO1B1 | 19131563
Bicarbonate Transport (Na/Hco3 1:2 Symport) | 2 Bicarbonate [extracellular space] + Sodium [extracellular space] ⇌ 2 Bicarbonate [cytosol] + Sodium [cytosol] | several | - | SLC4A5 or SLC4A4 or SLC4A5 or SLC4A5 or SLC4A5 | 14722772
Bilirubin Beta-Diglucuronide Transport via Bicarbonate Antiport | Bicarbonate [cytosol] + Bis(Beta-Glucosyluronate)Bilirubin [extracellular space] ⇌ Bicarbonate [extracellular space] + Bis(Beta-Glucosyluronate)Bilirubin [cytosol] | several | - | SLCO1B1 | 10358072, 12507753, 9334206
Bilirubin Beta-Diglucuronide Transport Mdr | H2O [cytosol] + ATP [cytosol] + Bis(Beta-Glucosyluronate)Bilirubin [cytosol] → H+ [cytosol] + ADP [cytosol] + Orthophosphate [cytosol] + Bis(Beta-Glucosyluronate)Bilirubin [extracellular space] | several | - | ABCC1 or ABCC2 or ABCC3 | -
Resistance-Nodulation-Cell Division (Rnd) Tcdb:2.A.60.1.5 | Bicarbonate [cytosol] + Bis(Beta-Glucosyluronate)Bilirubin [extracellular space] + Reduced Glutathione [cytosol] ⇌ Bicarbonate [extracellular space] + Bis(Beta-Glucosyluronate)Bilirubin [cytosol] + Reduced Glutathione [extracellular space] | several | - | SLCO1B1 | 11076394, 11076396, 14579113
Organic Anion Transporter 5 Utilized Transport | Bis(Beta-Glucosyluronate)Bilirubin [extracellular space] ⇌ Bis(Beta-Glucosyluronate)Bilirubin [cytosol] | several | - | SLC22A10 | 11023036, 12739169, 12856180, 12883891, 1554704, 18021224, 4553030, 793184, 8725559, 8781017
Resistance-Nodulation-Cell Division (Rnd) Tcdb:2.A.60.1.14 | Bicarbonate [cytosol] + Cholate [extracellular space] + Reduced Glutathione [cytosol] ⇌ Bicarbonate [extracellular space] + Cholate [cytosol] + Reduced Glutathione [extracellular space] | several | - | SLCO1A2 | 11076394, 11076396, 14579113
Cholate Transport via Bicarbonate Antiport | Bicarbonate [cytosol] + Cholate [extracellular space] ⇌ Bicarbonate [extracellular space] + Cholate [cytosol] | several | - | SLCO1A2 or SLCO1B1 | 12507753, 9007731, 9334206
ABC Bile Acid Transporter | H2O [cytosol] + ATP [cytosol] + Cholate [cytosol] → H+ [cytosol] + ADP [cytosol] + Orthophosphate [cytosol] + Cholate [extracellular space] | several | 2.7.7.15 | ABCC3 or ABCB11 or ABCC3 or ABCC3 | 9738950, 9806540, 9813153
Cholate Transport via Sodium Symport | 2 Sodium [extracellular space] + Cholate [extracellular space] → 2 Sodium [cytosol] + Cholate [cytosol] | several | - | SLC10A1 or SLC10A2 | 12851823, 7592981, 8132774, 9109432
Resistance-Nodulation-Cell Division (Rnd) Tcdb:2.A.60.1.14 | Bicarbonate [cytosol] + Cholate [extracellular space] + 1-(S-Glutathionyl)-2,4-Dinitrobenzene [cytosol] → Bicarbonate [extracellular space] + Cholate [cytosol] + 1-(S-Glutathionyl)-2,4-Dinitrobenzene [extracellular space] | several | - | SLCO1A2 | 11076394, 11076396, 14579113
Resistance-Nodulation-Cell Division (Rnd) Tcdb:2.A.60.1.14 | Bicarbonate [extracellular space] + Histamine [cytosol] + 1-(S-Glutathionyl)-2,4-Dinitrobenzene [extracellular space] → Bicarbonate [cytosol] + Histamine [extracellular space] + 1-(S-Glutathionyl)-2,4-Dinitrobenzene [cytosol] | several | - | SLCO1A2 | 14579113
ATP-Binding Cassette (ABC) Tcdb:3.A.1.208.15 | H2O [cytosol] + ATP [cytosol] + 1-(S-Glutathionyl)-2,4-Dinitrobenzene [cytosol] → H+ [cytosol] + ADP [cytosol] + Orthophosphate [cytosol] + 1-(S-Glutathionyl)-2,4-Dinitrobenzene [extracellular space] | several | 2.3.1.86 | ABCC5 | 16858612
Resistance-Nodulation-Cell Division (Rnd) Tcdb:2.A.60.1.14 | Bicarbonate [extracellular space] + Norepinephrine [cytosol] + 1-(S-Glutathionyl)-2,4-Dinitrobenzene [extracellular space] → Bicarbonate [cytosol] + Norepinephrine [extracellular space] + 1-(S-Glutathionyl)-2,4-Dinitrobenzene [cytosol] | several | - | SLCO1A2 | 14579113
Resistance-Nodulation-Cell Division (Rnd) Tcdb:2.A.60.1.14 | Bicarbonate [cytosol] + Glycocholate [extracellular space] + 1-(S-Glutathionyl)-2,4-Dinitrobenzene [cytosol] → Bicarbonate [extracellular space] + Glycocholate [cytosol] + 1-(S-Glutathionyl)-2,4-Dinitrobenzene [extracellular space] | several | - | SLCO1A2 | 11076394, 11076396, 14579113
Resistance-Nodulation-Cell Division (Rnd) Tcdb:2.A.60.1.14 | Bicarbonate [extracellular space] + Serotonin [cytosol] + 1-(S-Glutathionyl)-2,4-Dinitrobenzene [extracellular space] → Bicarbonate [cytosol] + Serotonin [extracellular space] + 1-(S-Glutathionyl)-2,4-Dinitrobenzene [cytosol] | several | - | SLCO1A2 | 14579113
Resistance-Nodulation-Cell Division (Rnd) Tcdb:2.A.60.1.14 | Bicarbonate [cytosol] + Chenodeoxycholate [extracellular space] + 1-(S-Glutathionyl)-2,4-Dinitrobenzene [cytosol] → Bicarbonate [extracellular space] + Chenodeoxycholate [cytosol] + 1-(S-Glutathionyl)-2,4-Dinitrobenzene [extracellular space] | several | - | SLCO1A2 | 11076394, 11076396, 14579113
Resistance-Nodulation-Cell Division (Rnd) Tcdb:2.A.60.1.14 | Bicarbonate [extracellular space] + Acetylcholine [cytosol] + 1-(S-Glutathionyl)-2,4-Dinitrobenzene [extracellular space] → Bicarbonate [cytosol] + Acetylcholine [extracellular space] + 1-(S-Glutathionyl)-2,4-Dinitrobenzene [cytosol] | several | - | SLCO1A2 | 14579113
Resistance-Nodulation-Cell Division (Rnd) Tcdb:2.A.60.1.14 | Bicarbonate [cytosol] + Taurocholic acid [extracellular space] + 1-(S-Glutathionyl)-2,4-Dinitrobenzene [cytosol] → Bicarbonate [extracellular space] + Taurocholic acid [cytosol] + 1-(S-Glutathionyl)-2,4-Dinitrobenzene [extracellular space] | several | - | SLCO1A2 | 11076394, 11076396, 14579113
Resistance-Nodulation-Cell Division (Rnd) Tcdb:2.A.60.1.14 | Bicarbonate [extracellular space] + Dopamine [cytosol] + 1-(S-Glutathionyl)-2,4-Dinitrobenzene [extracellular space] → Bicarbonate [cytosol] + Dopamine [extracellular space] + 1-(S-Glutathionyl)-2,4-Dinitrobenzene [cytosol] | several | - | SLCO1A2 | 14579113
Resistance-Nodulation-Cell Division (Rnd) Tcdb:2.A.60.1.14 | Bicarbonate [cytosol] + Taurochenodeoxycholate [extracellular space] + 1-(S-Glutathionyl)-2,4-Dinitrobenzene [cytosol] → Bicarbonate [extracellular space] + Taurochenodeoxycholate [cytosol] + 1-(S-Glutathionyl)-2,4-Dinitrobenzene [extracellular space] | several | - | SLCO1A2 | 11076394, 11076396, 14579113
Bilirubin Monoglucuronide Transport via Bicarbonate Antiport | Bicarbonate [cytosol] + Mono(Glucosyluronic Acid)Bilirubin [extracellular space] ⇌ Bicarbonate [extracellular space] + Mono(Glucosyluronic Acid)Bilirubin [cytosol] | several | - | SLCO1B1 or SLCO1B3 | 10358072, 12507753, 9334206
Bilirubin Monoglucuronide Transport Mdr | H2O [cytosol] + ATP [cytosol] + Mono(Glucosyluronic Acid)Bilirubin [cytosol] → H+ [cytosol] + ADP [cytosol] + Orthophosphate [cytosol] + Mono(Glucosyluronic Acid)Bilirubin [extracellular space] | several | - | ABCC1 | -
Resistance-Nodulation-Cell Division (Rnd) Tcdb:2.A.60.1.5 | Bicarbonate [cytosol] + Mono(Glucosyluronic Acid)Bilirubin [extracellular space] + Reduced Glutathione [cytosol] ⇌ Bicarbonate [extracellular space] + Mono(Glucosyluronic Acid)Bilirubin [cytosol] + Reduced Glutathione [extracellular space] | several | - | SLCO1B1 | 11076394, 11076396, 14579113
Organic Anion Transporter 5 Utilized Transport | Mono(Glucosyluronic Acid)Bilirubin [extracellular space] ⇌ Mono(Glucosyluronic Acid)Bilirubin [cytosol] | several | - | SLC22A10 | 11023036, 12739169, 12856180, 12883891, 1554704, 18021224, 4553030, 793184, 8725559, 8781017
Resistance-Nodulation-Cell Division (Rnd) Tcdb:2.A.60.1.14 | Bicarbonate [cytosol] + Reduced Glutathione [cytosol] + Glycocholate [extracellular space] ⇌ Bicarbonate [extracellular space] + Reduced Glutathione [extracellular space] + Glycocholate [cytosol] | several | - | SLCO1A2 | 11076394, 11076396, 14579113
Glycocholate Transport via Bicarbonate Antiport | Bicarbonate [cytosol] + Glycocholate [extracellular space] ⇌ Bicarbonate [extracellular space] + Glycocholate [cytosol] | several | - | SLCO1A2 or SLCO1B3 or SLCO1B1 | 12507753, 9007731, 9334206
Bile Acid Intracellular Transport | Glycocholate [extracellular space] ⇌ Glycocholate [cytosol] | several | - | - | -
ABC Bile Acid Transporter | H2O [cytosol] + ATP [cytosol] + Glycocholate [cytosol] → H+ [cytosol] + ADP [cytosol] + Orthophosphate [cytosol] + Glycocholate [extracellular space] | several | - | ABCC3 or ABCB11 or ABCC3 or ABCC3 or ABCC11 | 9738950, 9806540, 9813153
Glycocholate Transport via Sodium Symport | 2 Sodium [extracellular space] + Glycocholate [extracellular space] → 2 Sodium [cytosol] + Glycocholate [cytosol] | several | - | SLC10A1 or SLC10A2 | 12851823, 7592981, 8132774, 9109432
Na (+)Bile Acid Symporter Active Transport | Glycocholate [extracellular space] + Lepidimoide [extracellular space] → Glycocholate [cytosol] + Lepidimoide [cytosol] | several | - | SLC10A1 | 15975683
Glycoside-Pentoside-Hexuronide (Gph):Cation Symporter Tcdb:2.A.28.1.1 | Sodium [extracellular space] + Glycocholate [extracellular space] → Sodium [cytosol] + Glycocholate [cytosol] | several | - | SLC10A1 | 15297262
Resistance-Nodulation-Cell Division (Rnd) Tcdb:2.A.60.1.14 | Bicarbonate [cytosol] + Glycocholate [extracellular space] + S-Glutathionyl-Ethacrynic-Acid [cytosol] → Bicarbonate [extracellular space] + Glycocholate [cytosol] + S-Glutathionyl-Ethacrynic-Acid [extracellular space] | several | - | SLCO1A2 | 11076394, 11076396, 14579113
Resistance-Nodulation-Cell Division (Rnd) Tcdb:2.A.60.1.14 | Bicarbonate [extracellular space] + Histamine [cytosol] + S-Glutathionyl-Ethacrynic-Acid [extracellular space] → Bicarbonate [cytosol] + Histamine [extracellular space] + S-Glutathionyl-Ethacrynic-Acid [cytosol] | several | - | SLCO1A2 | 14579113
ATP-Binding Cassette (ABC) Tcdb:3.A.1.208.15 | H2O [cytosol] + ATP [cytosol] + S-Glutathionyl-Ethacrynic-Acid [cytosol] → H+ [cytosol] + ADP [cytosol] + Orthophosphate [cytosol] + S-Glutathionyl-Ethacrynic-Acid [extracellular space] | several | 2.3.1.86 | ABCC5 | 16858612
Resistance-Nodulation-Cell Division (Rnd) Tcdb:2.A.60.1.14 | Bicarbonate [extracellular space] + Norepinephrine [cytosol] + S-Glutathionyl-Ethacrynic-Acid [extracellular space] → Bicarbonate [cytosol] + Norepinephrine [extracellular space] + S-Glutathionyl-Ethacrynic-Acid [cytosol] | several | - | SLCO1A2 | 14579113
Resistance-Nodulation-Cell Division (Rnd) Tcdb:2.A.60.1.14 | Bicarbonate [cytosol] + Cholate [extracellular space] + S-Glutathionyl-Ethacrynic-Acid [cytosol] → Bicarbonate [extracellular space] + Cholate [cytosol] + S-Glutathionyl-Ethacrynic-Acid [extracellular space] | several | - | SLCO1A2 | 11076394, 11076396, 14579113
Resistance-Nodulation-Cell Division (Rnd) Tcdb:2.A.60.1.14 | Bicarbonate [extracellular space] + Serotonin [cytosol] + S-Glutathionyl-Ethacrynic-Acid [extracellular space] → Bicarbonate [cytosol] + Serotonin [extracellular space] + S-Glutathionyl-Ethacrynic-Acid [cytosol] | several | - | SLCO1A2 | 14579113
Resistance-Nodulation-Cell Division (Rnd) Tcdb:2.A.60.1.14 | Bicarbonate [cytosol] + Chenodeoxycholate [extracellular space] + S-Glutathionyl-Ethacrynic-Acid [cytosol] → Bicarbonate [extracellular space] + Chenodeoxycholate [cytosol] + S-Glutathionyl-Ethacrynic-Acid [extracellular space] | several | - | SLCO1A2 | 11076394, 11076396, 14579113
Resistance-Nodulation-Cell Division (Rnd) Tcdb:2.A.60.1.14 | Bicarbonate [extracellular space] + Acetylcholine [cytosol] + S-Glutathionyl-Ethacrynic-Acid [extracellular space] → Bicarbonate [cytosol] + Acetylcholine [extracellular space] + S-Glutathionyl-Ethacrynic-Acid [cytosol] | several | - | SLCO1A2 | 14579113
Resistance-Nodulation-Cell Division (Rnd) Tcdb:2.A.60.1.14 | Bicarbonate [cytosol] + Taurocholic acid [extracellular space] + S-Glutathionyl-Ethacrynic-Acid [cytosol] → Bicarbonate [extracellular space] + Taurocholic acid [cytosol] + S-Glutathionyl-Ethacrynic-Acid [extracellular space] | several | - | SLCO1A2 | 11076394, 11076396, 14579113
Resistance-Nodulation-Cell Division (Rnd) Tcdb:2.A.60.1.14 | Bicarbonate [extracellular space] + Dopamine [cytosol] + S-Glutathionyl-Ethacrynic-Acid [extracellular space] → Bicarbonate [cytosol] + Dopamine [extracellular space] + S-Glutathionyl-Ethacrynic-Acid [cytosol] | several | - | SLCO1A2 | 14579113
Resistance-Nodulation-Cell Division (Rnd) Tcdb:2.A.60.1.14 | Bicarbonate [cytosol] + Taurochenodeoxycholate [extracellular space] + S-Glutathionyl-Ethacrynic-Acid [cytosol] → Bicarbonate [extracellular space] + Taurochenodeoxycholate [cytosol] + S-Glutathionyl-Ethacrynic-Acid [extracellular space] | several | - | SLCO1A2 | 11076394, 11076396, 14579113
Bilirubin Transport via Bicarbonate Antiport | Bicarbonate [cytosol] + Bilirubin [extracellular space] ⇌ Bicarbonate [extracellular space] + Bilirubin [cytosol] | several | - | SLCO1B1 | 10358072, 12507753, 9334206
Resistance-Nodulation-Cell Division (Rnd) Tcdb:2.A.60.1.14 | Bicarbonate [cytosol] + Bilirubin [extracellular space] + Reduced Glutathione [cytosol] ⇌ Bicarbonate [extracellular space] + Bilirubin [cytosol] + Reduced Glutathione [extracellular space] | several | - | SLCO1A2 | 11076394, 11076396, 14579113
Resistance-Nodulation-Cell Division (Rnd) Tcdb:2.A.60.1.14 | Bicarbonate [cytosol] + Reduced Glutathione [cytosol] + Taurocholic acid [extracellular space] ⇌ Bicarbonate [extracellular space] + Reduced Glutathione [extracellular space] + Taurocholic acid [cytosol] | several | - | SLCO1A2 | 11076394, 11076396, 14579113
Resistance-Nodulation-Cell Division (Rnd) Tcdb:2.A.60.1.14 | Bicarbonate [cytosol] + Reduced Glutathione [cytosol] + Taurochenodeoxycholate [extracellular space] ⇌ Bicarbonate [extracellular space] + Reduced Glutathione [extracellular space] + Taurochenodeoxycholate [cytosol] | several | - | SLCO1A2 | 11076394, 11076396, 14579113
Resistance-Nodulation-Cell Division (Rnd) Tcdb:2.A.60.1.14 | Bicarbonate [cytosol] + Reduced Glutathione [cytosol] + Lithocholate [extracellular space] ⇌ Bicarbonate [extracellular space] + Reduced Glutathione [extracellular space] + Lithocholate [cytosol] | several | - | SLCO1A2 | 11076394, 11076396, 14579113
Transport of Lithocholate, Active Transport | H2O [cytosol] + ATP [cytosol] + Lithocholate [cytosol] → H+ [cytosol] + ADP [cytosol] + Orthophosphate [cytosol] + Lithocholate [extracellular space] | several | 6.3.2.11 | ABCB11 or ABCC3 or ABCC11 | 19498215
Resistance-Nodulation-Cell Division (Rnd) Tcdb:2.A.60.1.14 | Bicarbonate [cytosol] + Glutathionyl-Leuc4 [cytosol] + Lithocholate [extracellular space] → Bicarbonate [extracellular space] + Glutathionyl-Leuc4 [extracellular space] + Lithocholate [cytosol] | several | - | SLCO1A2 | 11076394, 11076396, 14579113
Transport of Lithocholate, Sodium Symport | Sodium [cytosol] + Lithocholate [cytosol] ⇌ Sodium [extracellular space] + Lithocholate [extracellular space] | several | - | SLC10A1 | 19498215
Resistance-Nodulation-Cell Division (Rnd) Tcdb:2.A.60.1.14 | Bicarbonate [cytosol] + 1-(S-Glutathionyl)-2,4-Dinitrobenzene [cytosol] + Lithocholate [extracellular space] → Bicarbonate [extracellular space] + 1-(S-Glutathionyl)-2,4-Dinitrobenzene [extracellular space] + Lithocholate [cytosol] | several | - | SLCO1A2 | 11076394, 11076396, 14579113
Estradiol Glucuronide Transport via Bicarbonate Antiport | Bicarbonate [cytosol] + 17Beta-Estradiol 3-Glucosiduronic Acid [extracellular space] ⇌ Bicarbonate [extracellular space] + 17Beta-Estradiol 3-Glucosiduronic Acid [cytosol] | several | - | SLCO1B3 or SLCO4A1 or SLCO1B1 or SLCO1A2 or SLCO1C1 | 12507753, 9007731, 9334206
17-Beta-D-Glucuronide Transport (ATP-Dependent) | H2O [cytosol] + ATP [cytosol] + 17Beta-Estradiol 3-Glucosiduronic Acid [cytosol] → H+ [cytosol] + ADP [cytosol] + Orthophosphate [cytosol] + 17Beta-Estradiol 3-Glucosiduronic Acid [extracellular space] | several | - | ABCC4 | 11447229, 12637526, 12835412
17Beta-Estradiol 3-Glucosiduronic Acid Transport by ABCa8 | H2O [cytosol] + ATP [cytosol] + 17Beta-Estradiol 3-Glucosiduronic Acid [extracellular space] → H+ [cytosol] + ADP [cytosol] + Orthophosphate [cytosol] + 17Beta-Estradiol 3-Glucosiduronic Acid [cytosol] | several | - | ABCA8 | -
Transport of Estrone 3-Sulfate  via Bicarbonate Antiport | Bicarbonate [cytosol] + Estrone 3-Sulfate [extracellular space] ⇌ Bicarbonate [extracellular space] + Estrone 3-Sulfate [cytosol] | several | - | SLCO2B1 or SLCO1B1 or SLCO1C1 or SLCO1A2 or SLCO3A1 or SLCO4A1 or SLCO1B3 | 12507753, 9007731, 9334206
Organic Anion Transporter 5 Utilized Transport | Estrone 3-Sulfate [extracellular space] ⇌ Estrone 3-Sulfate [cytosol] | several | - | SLC22A10 | 11023036, 12739169, 12856180, 12883891, 1554704, 18021224, 4553030, 793184, 8725559, 8781017
Estrone-Sulphate Transport by ABCa11 | H2O [cytosol] + ATP [cytosol] + Estrone 3-Sulfate [cytosol] → H+ [cytosol] + ADP [cytosol] + Orthophosphate [cytosol] + Estrone 3-Sulfate [extracellular space] | several | - | ABCC11 | -
Transport of Estrone-3-Sulfate  via Sodium Symport | 2 Sodium [extracellular space] + Estrone 3-Sulfate [extracellular space] → 2 Sodium [cytosol] + Estrone 3-Sulfate [cytosol] | several | - | SLC10A1 | 12851823, 8132774
Resistance-Nodulation-Cell Division (Rnd) Tcdb:2.A.60.1.5 | Bicarbonate [cytosol] + Estrone 3-Sulfate [extracellular space] + Glutathionyl-Leuc4 [cytosol] → Bicarbonate [extracellular space] + Estrone 3-Sulfate [cytosol] + Glutathionyl-Leuc4 [extracellular space] | several | - | SLCO1B1 | 11076396, 14579113
Resistance-Nodulation-Cell Division (Rnd) Tcdb:2.A.60.1.14 | Bicarbonate [extracellular space] + Dopamine [cytosol] + Glutathionyl-Leuc4 [extracellular space] → Bicarbonate [cytosol] + Dopamine [extracellular space] + Glutathionyl-Leuc4 [cytosol] | several | - | SLCO1A2 | 14579113
Resistance-Nodulation-Cell Division (Rnd) Tcdb:2.A.60.1.14 | Bicarbonate [cytosol] + Taurocholic acid [extracellular space] + Glutathionyl-Leuc4 [cytosol] → Bicarbonate [extracellular space] + Taurocholic acid [cytosol] + Glutathionyl-Leuc4 [extracellular space] | several | - | SLCO1A2 | 11076394, 11076396, 14579113
Bicarbonate Transport (Cl-/Hco3- Exchange) | Bicarbonate [extracellular space] + Chloride [cytosol] ⇌ Bicarbonate [cytosol] + Chloride [extracellular space] | several | - | SLC4A2 or SLC4A9 or SLC4A1 or SLC4A3 or SLC4A3 | 11302728, 12027221, 14722772
Chloride Transport via Formate Antiport | Chloride [extracellular space] + 2 Formate [cytosol] → Chloride [cytosol] + 2 Formate [extracellular space] | several | - | SLC26A4 | 12759755
Transport of Glycine   via Sodium And Chloride Symport (2:1:1), Reversible | 2 Sodium [extracellular space] + Glycine [extracellular space] + Chloride [extracellular space] ⇌ 2 Sodium [cytosol] + Glycine [cytosol] + Chloride [cytosol] | several | - | SLC6A9 or SLC6A9 | 12719981
K+-Cl- Symporter (NH4+) | Ammonium [extracellular space] + Chloride [extracellular space] ⇌ Ammonium [cytosol] + Chloride [cytosol] | several | - | SLC12A4 or SLC12A7 or SLC12A6 | 10187864, 10347194, 10600773, 121106695, 12657561, 8663127

Subsystem: Transport, extracellular